Gut microbiome atlas model msp_0499: Valine, leucine and isoleucine biosynthesis
Organism: [Clostridium] sp. CAG:590 (metagenomic species pangenome msp_0499)
13 reactions.
The model file names no subsystems; reactions are grouped by the subsystem or pathway that their identifiers have in BiGG, VMH, KEGG or MetaCyc, so a group may be only a fragment of its pathway.

- NADH + CO2 + 2-Oxobutyrate <-> NAD + D-erythro-3-Methylmalate in the cytosol. rxn00735 (EC 1.1.1.85), no gene assigned.
- H2O + Citraconate <-> D-erythro-3-Methylmalate in the cytosol. rxn02751, no gene assigned.
- Pyruvate + L-Valine <-> L-Alanine + 3-Methyl-2-oxobutanoate in the cytosol. L-Valine:pyruvate aminotransferase (EC 2.6.1.66), no gene assigned.
- H2O + Acetyl-CoA + 3-Methyl-2-oxobutanoate -> CoA + H+ + 2-Isopropylmalate in the cytosol. 3-Carboxy-3-hydroxy-4-methylpentanoate 3-methyl-2-oxobutanoate-lyase (EC 2.3.3.13, 4.1.3.12), no gene assigned.
- 2-Isopropylmalate <-> H2O + 2-Isopropylmaleate in the cytosol. 2-Isopropylmalate hydro-lyase (EC 4.2.1.33), no gene assigned.
- 3-Isopropylmalate <-> H2O + 2-Isopropylmaleate in the cytosol. 3-Isopropylmalate hydro-lyase (EC 4.2.1.33), no gene assigned.
- D-Citramalate <-> H2O + Citraconate in the cytosol. (R)-2-Methylmalate hydro-lyase (EC 4.2.1.35), no gene assigned.
- NAD + 3-Isopropylmalate <-> NADH + H+ + 2-isopropyl-3-oxosuccinate in the cytosol. 3-Isopropylmalate:NAD+ oxidoreductase (EC 1.1.1.85), no gene assigned.
- NADPH + H+ + 2-Oxo-3-hydroxyisovalerate -> NADP + 2,3-Dihydroxy-isovalerate in the cytosol. (R)-2,3-Dihydroxy-3-methylbutanoate:NADP+ oxidoreductase (EC 1.1.1.86), no gene assigned.
- Pyruvate + H+ + 2-Oxobutyrate -> CO2 + 2-Aceto-2-hydroxybutanoate in the cytosol. 2-aceto-2-hydroxybutanoate synthase (EC 4.1.3.18), no gene assigned.
- 2-Aceto-2-hydroxybutanoate <-> (R)-3-Hydroxy-3-methyl-2-oxopentanoate in the cytosol. (S)-2-Aceto-2-hydroxybutanoate:NADP+ oxidoreductase (isomerizing) (EC 1.1.1.86, 5.4.99.3), no gene assigned.
- NADPH + H+ + (R)-3-Hydroxy-3-methyl-2-oxopentanoate -> NADP + 2,3-Dihydroxy-3-methylvalerate in the cytosol. (R)-2,3-Dihydroxy-3-methylpentanoate:NADP+ oxidoreductase (EC 1.1.1.86), no gene assigned.
- 2,3-Dihydroxy-3-methylvalerate -> H2O + 3MOP in the cytosol. (R)-2,3-Dihydroxy-3-methylpentanoate hydro-lyase (EC 4.2.1.9), no gene assigned.